2702.459 (emmamglass/bacterialvaginosis_interactions): Pentose phosphate pathway
Organism: Gardnerella vaginalis
13 reactions and 17 genes.
The model file names no subsystems; reactions are grouped by the subsystem or pathway that their identifiers have in BiGG, VMH, KEGG or MetaCyc, so a group may be only a fragment of its pathway.
The model names genes by KEGG entries, such as gva:HMPREF0424_0185. These are probably homologs, not this organism's own genes.

- beta-D-Glucose 6-phosphate + NADP ⇌ NADPH + H+ + 6-phospho-D-glucono-1-5-lactone in the cytosol. 6-phosphoglucose dehydrogenase (EC 1.1.1.49), encoded by gva:HMPREF0424_0185.
- 6-phospho-D-glucono-1-5-lactone + H2O ⇌ 6-Phospho-D-gluconate + H+ in the cytosol. 6-Phosphogluconolactonase (EC 3.1.1.31), encoded by gva:HMPREF0424_0183.
- NADP + 6-Phospho-D-gluconate ⇌ NADPH + CO2 + D-Ribulose5-phosphate in the cytosol. Phosphogluconate Dehydrogenase (Decarboxylating) (EC 1.1.1.351, 1.1.1.44), encoded by gva:HMPREF0424_0180 or snu:SPNA45_01674.
- ribose-5-phosphate ⇌ D-Ribulose5-phosphate in the cytosol. 5-phosphoribose isomerase (EC 5.3.1.6), encoded by gva:HMPREF0424_0296.
- D-Ribulose5-phosphate ⇌ D-Xylulose5-phosphate in the cytosol. Erythrose-4-Phosphate Epimerase (EC 5.1.3.1), encoded by gvh:HMPREF9231_0758.
- D-Xylulose5-phosphate + alpha-D-Ribose 5-phosphate ⇌ Sedoheptulose7-phosphate + Glyceraldehyde3-phosphate in the cytosol. Transketolase (EC 2.2.1.1), encoded by gva:HMPREF0424_0902 or apv:Apar_0129.
- D-Xylulose5-phosphate + D-Erythrose4-phosphate ⇌ 6-O-phosphonato-beta-D-fructofuranose + Glyceraldehyde3-phosphate in the cytosol. D-Fructose 6-phosphate:D-glyceraldehyde-3-phosphate glycolaldehyde transferase (EC 2.2.1.1), encoded by gva:HMPREF0424_0902 or apv:Apar_0129.
- Glyceraldehyde3-phosphate + Sedoheptulose7-phosphate ⇌ D-fructose-6-phosphate + D-Erythrose4-phosphate in the cytosol. Transaldolase (EC 2.2.1.2), encoded by gvg:HMPREF0421_20790.
- Phosphate + D-Xylulose5-phosphate → H2O + Glyceraldehyde3-phosphate + Acetylphosphate in the cytosol. D-Xylulose 5-Phosphate D-Glyceraldehyde-3-Phosphate-Lyase (Adding Phosphate; Acetyl-Phosphate-Forming) (EC 4.1.2.22, 4.1.2.9), encoded by gvg:HMPREF0421_20576.
- D-Ribose + ATP ⇌ ADP + H+ + ribose-5-phosphate in the cytosol. Ribokinase (EC 2.7.1.15), encoded by gvg:HMPREF0421_20202 or phau:PH4a_17015 or mbj:KQ51_01759.
- ATP + ribose-5-phosphate ⇌ AMP + H+ + PRPP in the cytosol. 5-phosphoribose pyrophosphorylase (EC 2.7.6.1), encoded by gvh:HMPREF9231_0378 or gva:HMPREF0424_1015.
- deoxyribose-5-phosphate + ADP + H+ ⇌ Thyminose + ATP in the cytosol. Deoxyribokinase (EC 2.7.1.15), encoded by gvg:HMPREF0421_20202 or phau:PH4a_17015 or mbj:KQ51_01759.
- Ribose 1-phosphate ⇌ alpha-D-Ribose 5-phosphate in the cytosol. Phosphoglucomutase (EC 5.4.2.2, 5.4.2.7), encoded by stur:STURON_00823 or gvg:HMPREF0421_20388.